One subsystem of Path2Models BMID000000142328, a genome-scale metabolic model of Neisseria meningitidis serogroup B (strain alpha710): 18 reactions and 12 genes.
The model assigns no subsystems; reactions are grouped by the KEGG pathway of their KEGG reaction, so a group may be only a fragment of its pathway. Arrows are two-way because the pipeline did not curate directions.

reaction | equation | compartment | EC | gene rule | PMID
CDP-diacylglycerol:L-serine 3-phosphatidyltransferase | H(+) + CMP + 3-sn-phosphatidyl-L-serine <-> a CDP-diacylglycerol + L-serine | intracellular | 2.7.8.8 | NMBB_1454 | -
CTP:phosphatidate cytidyltransferase | H(+) + diphosphate(3-) + a CDP-diacylglycerol <-> H(+) + a 1,2-diacylglycerol-3-phosphate + CTP(3-) | intracellular | 2.7.7.41 | NMBB_0193 | -
acyl-CoA:1-acyl-sn-glycerol-3-phosphate 2-O-acyltransferase | a 1,2-diacylglycerol-3-phosphate + CoA <-> 1-acyl-sn-glycerol 3-phosphate + acyl-CoA | intracellular | 2.3.1.51 | NMBB_1424 or NMBB_2330 | -
acyl-CoA:sn-glycerol-3-phosphate 1-O-acyltransferase | CoA + 1-acyl-sn-glycerol 3-phosphate <-> acyl-CoA + sn-glycerol 3-phosphate(2-) | intracellular | 2.3.1.15 | NMBB_1191 or NMBB_2180 | -
sn-Glycerol-3-phosphate:NAD+ 2-oxidoreductase | H(+) + NADH(2-) + glycerone phosphate <-> sn-glycerol 3-phosphate(2-) + NAD(+) | intracellular | 1.1.1.261, 1.1.1.8, 1.1.1.94 | NMBB_2366 | -
sn-Glycerol-3-phosphate:NADP+ 2-oxidoreductase | H(+) + NADPH + glycerone phosphate <-> NADP(+) + sn-glycerol 3-phosphate(2-) | intracellular | 1.1.1.261, 1.1.1.94 | NMBB_2366 | -
Phosphatidylglycerophosphate phosphohydrolase | H2O + 3-(3-sn-phosphatidyl)-sn-glycerol 1-phosphate <-> sn-glycerol 3-phosphate(2-) + phosphate | intracellular | 3.1.3.27 | NMBB_0425 | -
CDP-diacylglycerol:sn-glycerol-3-phosphate 3-phosphatidyltransferase | H(+) + CMP + 3-(3-sn-phosphatidyl)-sn-glycerol 1-phosphate <-> a CDP-diacylglycerol + sn-glycerol 3-phosphate(2-) | intracellular | 2.7.8.5 | NMBB_1817 | -
ATP:1,2-diacylglycerol 3-phosphotransferase | H(+) + a 1,2-diacylglycerol-3-phosphate + ADP <-> ATP + 1,2-diacyl-sn-glycerol | intracellular | 2.7.1.107 | NMBB_1782 | -
1,2-diacyl-sn-glycerol 3-phosphate phosphohydrolase | 1,2-diacyl-sn-glycerol + phosphate <-> a 1,2-diacylglycerol-3-phosphate + H2O | intracellular | 3.1.3.4, 3.1.3.81 | NMBB_1782 | -
CTP:1,2-diacyl-sn-glycerol 3-phosphotransferase | H(+) + a 1,2-diacylglycerol-3-phosphate + CDP <-> 1,2-diacyl-sn-glycerol + CTP(3-) | intracellular | 2.7.1.174 | NMBB_1782 | -
L-1-phosphatidylethanolamine:L-serine phosphatidyltransferase | ethanolamine + 3-sn-phosphatidyl-L-serine <-> sn-glycero-3-phosphoethanolamine zwitterion + L-serine | intracellular | 2.7.8.29 | NMBB_1661 | -
Phosphatidylethanolamine 2-acylhydrolase | H2O + sn-glycero-3-phosphoethanolamine zwitterion <-> H(+) + fatty acid anion + 1-acyl-sn-glycero-3-phosphoethanolamine | intracellular | 3.1.1.4 | NMBB_391 | -
Phosphatidylcholine 1-acylhydrolase | H(+) + 2-acylglycerophosphocholine + fatty acid anion <-> H(+) + a 1,2-diacyl-sn-glycero-3-phosphocholine + H2O | intracellular | 3.1.1.32 | NMBB_391 | -
Phosphatidylcholine 2-acylhydrolase | H(+) + fatty acid anion + 1-acylglycerophosphocholine <-> H(+) + a 1,2-diacyl-sn-glycero-3-phosphocholine + H2O | intracellular | 3.1.1.4 | NMBB_391 | -
Phosphatidylserine 1-acylhydrolase | H2O + 3-sn-phosphatidyl-L-serine <-> 2-acyl-sn-glycero-3-phosphoserine + fatty acid anion | intracellular | 3.1.1.32 | NMBB_391 | -
Phosphatidylethanolamine 1-acylhydrolase | H2O + sn-glycero-3-phosphoethanolamine zwitterion <-> H(+) + fatty acid anion + 2-acyl-sn-glycero-3-phosphoethanolamine | intracellular | 3.1.1.32 | NMBB_391 | -
Phsophatidyl-L-serine carboxy-lyase | H(+) + 3-sn-phosphatidyl-L-serine <-> CO(2) + sn-glycero-3-phosphoethanolamine zwitterion | intracellular | 4.1.1.65 | NMBB_1661 | -

Subsystem: Glycerophospholipid metabolism